Phenylalanine, tyrosine and tryptophan biosynthesis in Simiduia agarivorans SA1 = DSM 21679
Subsystem of KBase model GCF_000305785.2, a genome-scale metabolic model of Simiduia agarivorans SA1 = DSM 21679. It holds 17 reactions and 16 genes.
The model file names no subsystems; reactions are grouped by the subsystem or pathway that their identifiers have in BiGG, VMH, KEGG or MetaCyc, so a group may be only a fragment of its pathway.

1. ATP:shikimate 3-phosphotransferase, EC 2.7.1.71
   ATP + Shikimate ⇌ ADP + H+ + 3-phosphoshikimate  (cytosol)
   Genes: M5M_RS14470 and M5M_RS18290
   KEGG R02412

2. Phosphoenolpyruvate:3-phosphoshikimate 5-O-(1-carboxyvinyl)-transferase, EC 2.5.1.19
   Phosphoenolpyruvate + 3-phosphoshikimate → Phosphate + 5-O--1-Carboxyvinyl-3-phosphoshikimate  (cytosol)
   KEGG R03460

3. 5-O-(1-Carboxyvinyl)-3-phosphoshikimate phosphate-lyase (chorismate-forming), EC 4.2.3.5
   5-O--1-Carboxyvinyl-3-phosphoshikimate → Phosphate + Chorismate  (cytosol)
   Genes: M5M_RS01680
   KEGG R01714

4. Chorismate pyruvate-lyase (amino-accepting), EC 4.1.3.27
   L-Glutamine + Chorismate → Pyruvate + L-Glutamate + H+ + Anthranilate  (cytosol)
   Genes: M5M_RS15165 and M5M_RS15170
   KEGG R00986

5. N-(5-Phospho-D-ribosyl)anthranilate:pyrophosphate phosphoribosyl-transferase, EC 2.4.2.18
   Anthranilate + PRPP → PPi + H+ + N-5-phosphoribosyl-anthranilate  (cytosol)
   Genes: M5M_RS15160
   KEGG R01073

6. N-(5-Phospho-beta-D-ribosyl)anthranilate ketol-isomerase, EC 5.3.1.24
   N-5-phosphoribosyl-anthranilate ⇌ 1-(2-carboxyphenylamino)-1-deoxyribulose 5-phosphate  (cytosol)
   Genes: M5M_RS00595
   KEGG R03509

7. 1-(2-Carboxyphenylamino)-1-deoxy-D-ribulose-5-phosphate carboxy-lyase(cyclizing), EC 4.1.1.48
   H+ + 1-(2-carboxyphenylamino)-1-deoxyribulose 5-phosphate → H2O + CO2 + Indoleglycerol phosphate  (cytosol)
   Genes: M5M_RS15155
   KEGG R03508

8. (1S,2R)-1-C-(indol-3-yl)glycerol 3-phosphate D-glyceraldehyde-3-phosphate-lyase, EC 4.1.2.8, 4.2.1.20
   Indoleglycerol phosphate ⇌ Glyceraldehyde3-phosphate + indol  (cytosol)
   Genes: M5M_RS00600 and M5M_RS00605
   KEGG R02340

9. L-serine hydro-lyase (adding indole; L-tryptophan-forming), EC 4.2.1.122, 4.2.1.20
   L-Serine + indol → H2O + L-Tryptophan  (cytosol)
   Genes: M5M_RS00600 and M5M_RS00605
   KEGG R00674

10. chorismate pyruvate-lyase (amino-accepting; anthranilate-forming), EC 4.1.3.27
   NH3 + Chorismate → H2O + Pyruvate + H+ + Anthranilate  (cytosol)
   Genes: M5M_RS15165 and M5M_RS15170
   KEGG R00985

11. Chorismate pyruvatemutase, EC 5.4.99.5
   Chorismate → Prephenate  (cytosol)
   KEGG R01715

12. prephenate hydro-lyase (decarboxylating; phenylpyruvate-forming), EC 4.2.1.51, 4.2.1.91
   H+ + Prephenate → H2O + CO2 + Phenylpyruvate  (cytosol)
   Genes: M5M_RS02520
   KEGG R01373

13. Prephenate:NAD+ oxidoreductase(decarboxylating), EC 1.3.1.12
   NAD + Prephenate → NADH + CO2 + p-hydroxyphenylpyruvate  (cytosol)
   KEGG R01728

14. Shikimate:NADP+ 3-oxidoreductase, EC 1.1.1.25, 1.1.1.282
   NADP + Shikimate ⇌ NADPH + H+ + 3-Dehydroshikimate  (cytosol)
   Genes: M5M_RS12120
   KEGG R02413

15. Phosphoenolpyruvate:D-erythrose-4-phosphate C-(1-carboxyvinyl)transferase (phosphate hydrolysing, 2-carboxy-2-oxoethyl-forming), EC 2.5.1.54, 4.1.2.15
   H2O + Phosphoenolpyruvate + D-Erythrose4-phosphate → Phosphate + DAHP  (cytosol)
   Genes: M5M_RS03745 and M5M_RS16890
   KEGG R01826

16. 2-Dehydro-3-deoxy-D-arabino-heptonate 7-phosphate phosphate-lyase (cyclyzing), EC 4.2.3.4
   DAHP → Phosphate + 5-Dehydroquinate  (cytosol)
   Genes: M5M_RS14475
   KEGG R03083

17. 3-Dehydroquinate hydro-lyase, EC 4.2.1.10
   5-Dehydroquinate → H2O + 3-Dehydroshikimate  (cytosol)
   Genes: M5M_RS09420
   KEGG R03084

Genes: M5M_RS00600, M5M_RS00605, M5M_RS14470, M5M_RS18290, M5M_RS14475, M5M_RS15165, M5M_RS15170, M5M_RS12120, M5M_RS02520, M5M_RS01680, M5M_RS00595, M5M_RS15160, M5M_RS09420, M5M_RS03745, M5M_RS16890, M5M_RS15155